Taurine and hypotaurine metabolism in Salmonella enterica subsp enterica serovar Agona str 67 H 09
Subsystem of AGORA2 Salmonella enterica subsp enterica serovar Agona str 67 H 09, a genome-scale metabolic model of Salmonella enterica subsp enterica serovar Agona str 67 H 09, version 2.01. It holds 3 reactions and 7 genes.

1. 3-Sulfoalanine Carboxy-Lyase, EC 4.1.1.15, 4.1.1.29
   L-cysteate(1-) + H+ -> CO2 + Taurine  (cytosol)
   Genes: WP_001278580.1 or WP_000978690.1
   Rhea 25224; KEGG R01682; MetaNetX MNXR101032

2. L-arginine:taurine amidinotransferase
   L-arginine + Taurine <-> Ornithine + Taurocyamine  (cytosol)
   Genes: SA67_RS16920 or SA67_RS24715 or WP_000130175.1 or SA67_RS15885

3. Hypotaurine:NAD+ Oxidoreductase
   H2O + Hypotaurine + NAD+ <-> H+ + NADH + Taurine  (cytosol)
   Genes: WP_000160777.1
   MetaNetX MNXR105333

Genes: WP_001278580.1, WP_000978690.1, SA67_RS16920, SA67_RS24715, WP_000130175.1, SA67_RS15885, WP_000160777.1